Pathway: Degradation of aromatic compounds - Gordonia rubripertincta
KEGG pathway gru01220
Organism: Gordonia rubripertincta (Prokaryotes > Bacteria > Actinomycetota > Gordonia)
Genes are placed on KEGG's reference pathway by orthology. The organism may not use every step.
Class: Pathway map

Trans-cinnamate degradation, trans-cinnamate => acetyl-CoA (module M00545, partly present)
(1) trans-Cinnamate => cis-3-(3-Carboxyethenyl)-3,5-cyclohexadiene-1,2-diol. trans-Cinnamate + Oxygen + NADH + H+ <=> cis-3-(3-Carboxyethenyl)-3,5-cyclohexadiene-1,2-diol + NAD+ (R06783, EC 1.14.12.19). Catalysed by 3-phenylpropionate/trans-cinnamate dioxygenase ferredoxin reductase component: camA1 (GCWB2_12280), camA2 (GCWB2_21195), camA3 (GCWB2_21445), thcD4 (GCWB2_23000).
(2) cis-3-(3-Carboxyethenyl)-3,5-cyclohexadiene-1,2-diol => trans-2,3-Dihydroxycinnamate. Reaction R06785. No gene is listed for this step.
(3) From the substrate of step 1: trans-Cinnamate => trans-3-Hydroxycinnamate. Reaction R06781. No gene is listed for this step.
(4) trans-3-Hydroxycinnamate => trans-2,3-Dihydroxycinnamate. Reaction R06787. No gene is listed for this step.
(5) trans-2,3-Dihydroxycinnamate => 2-Hydroxy-6-ketononatrienedioate. trans-2,3-Dihydroxycinnamate + Oxygen <=> 2-Hydroxy-6-ketononatrienedioate (R06788, EC 1.13.11.16). Catalysed by 2,3-dihydroxyphenylpropionate 1,2-dioxygenase: mhpB (GCWB2_12150).
(6) 2-Hydroxy-6-ketononatrienedioate => 2-Hydroxy-2,4-pentadienoate. 2-Hydroxy-6-ketononatrienedioate + H2O <=> 2-Hydroxy-2,4-pentadienoate + Fumarate (R06789, EC 3.7.1.14). Catalysed by 2-hydroxy-6-oxonona-2,4-dienedioate hydrolase: hsaD2 (GCWB2_11940).
(7) 2-Hydroxy-2,4-pentadienoate => 4-Hydroxy-2-oxopentanoate. 2-Hydroxy-2,4-pentadienoate + H2O <=> 4-Hydroxy-2-oxopentanoate (R02601, EC 4.2.1.80). Catalysed by 2-keto-4-pentenoate hydratase: tesE1 (GCWB2_04115), mhpD (GCWB2_17420).
(8) 4-Hydroxy-2-oxopentanoate => Acetaldehyde. Acetaldehyde + Pyruvate <=> 4-Hydroxy-2-oxopentanoate (R00750, EC 4.1.3.39). Catalysed by 4-hydroxy 2-oxovalerate aldolase: GCWB2_04125, mhpE (GCWB2_17410).
(9) Acetaldehyde => Acetyl-CoA. Acetaldehyde + CoA + NAD+ <=> Acetyl-CoA + NADH + H+ (R00228, EC 1.2.1.10). Catalysed by acetaldehyde dehydrogenase: mhpF1 (GCWB2_04120), mhpF2 (GCWB2_17415).

Benzoate degradation, benzoate => catechol / methylbenzoate => methylcatechol (module M00551, partly present)
(1) Benzoate => (1R,6S)-1,6-Dihydroxycyclohexa-2,4-diene-1-carboxylate. Benzoate + NADH + H+ + Oxygen <=> (1R,6S)-1,6-Dihydroxycyclohexa-2,4-diene-1-carboxylate + NAD+ (R05621, EC 1.14.12.10). Catalysed by benzoate/toluate 1,2-dioxygenase subunit alpha: cbdA2 (GCWB2_11195), cbdA4 (GCWB2_20665); benzoate/toluate 1,2-dioxygenase subunit beta: cbdB1 (GCWB2_11190), cbdB3 (GCWB2_20670); benzoate/toluate 1,2-dioxygenase reductase component: benC1 (GCWB2_11185), benC2 (GCWB2_20675).
(2) (1R,6S)-1,6-Dihydroxycyclohexa-2,4-diene-1-carboxylate => Catechol. Reaction R00813. No gene is listed for this step.
(3) New starting compound: Toluate => cis-1,2-Dihydroxy-4-methylcyclohexa-3,5-diene-1-carboxylate. Toluate + Oxygen + NADH + H+ <=> cis-1,2-Dihydroxy-4-methylcyclohexa-3,5-diene-1-carboxylate + NAD+ (R05290, EC 1.14.12.-). Catalysed by benzoate/toluate 1,2-dioxygenase subunit alpha: cbdA2, cbdA4; benzoate/toluate 1,2-dioxygenase subunit beta: cbdB1, cbdB3; benzoate/toluate 1,2-dioxygenase reductase component: benC1, benC2.
(4) cis-1,2-Dihydroxy-4-methylcyclohexa-3,5-diene-1-carboxylate => 4-Methylcatechol. Reaction R05292. No gene is listed for this step.
(5) New starting compound: o-Toluate => 1,2-Dihydroxy-6-methylcyclohexa-3,5-dienecarboxylate. o-Toluate + Oxygen + NADH + H+ <=> 1,2-Dihydroxy-6-methylcyclohexa-3,5-dienecarboxylate + NAD+ (R05428, EC 1.14.12.-). Catalysed by benzoate/toluate 1,2-dioxygenase subunit alpha: cbdA2, cbdA4; benzoate/toluate 1,2-dioxygenase subunit beta: cbdB1, cbdB3; benzoate/toluate 1,2-dioxygenase reductase component: benC1, benC2.
(6) 1,2-Dihydroxy-6-methylcyclohexa-3,5-dienecarboxylate => 2,3-Dihydroxytoluene. Reaction R05314. No gene is listed for this step.
(7) New starting compound: m-Methylbenzoate => 1,6-Dihydroxy-5-methylcyclohexa-2,4-dienecarboxylate. m-Methylbenzoate + NADH + Oxygen + H+ <=> 1,6-Dihydroxy-5-methylcyclohexa-2,4-dienecarboxylate + NAD+ (R05665, EC 1.14.12.-). Catalysed by benzoate/toluate 1,2-dioxygenase subunit alpha: cbdA2, cbdA4; benzoate/toluate 1,2-dioxygenase subunit beta: cbdB1, cbdB3; benzoate/toluate 1,2-dioxygenase reductase component: benC1, benC2.
(8) 1,6-Dihydroxy-5-methylcyclohexa-2,4-dienecarboxylate => 2,3-Dihydroxytoluene. Reaction R05309. No gene is listed for this step.

Catechol ortho-cleavage, catechol => 3-oxoadipate (module M00568, partly present)
(1) Catechol => cis,cis-Muconate. Catechol + Oxygen <=> cis,cis-Muconate (R00817, EC 1.13.11.1). Catalysed by catechol 1,2-dioxygenase: clcA1 (GCWB2_07645), clcA3 (GCWB2_20650).
(2) cis,cis-Muconate => (S)-5-Oxo-2,5-dihydrofuran-2-acetate. Reaction R06989. No gene is listed for this step.
(3) (S)-5-Oxo-2,5-dihydrofuran-2-acetate <=> 2-Oxo-2,3-dihydrofuran-5-acetate (R06990, EC 5.3.3.4). Catalysed by muconolactone D-isomerase: catC (GCWB2_20645).
(4) 2-Oxo-2,3-dihydrofuran-5-acetate => 3-Oxoadipate. 2-Oxo-2,3-dihydrofuran-5-acetate + H2O <=> 3-Oxoadipate (R02991, EC 3.1.1.24). Catalysed by 3-oxoadipate enol-lactonase: catD2 (GCWB2_16330), catD3 (GCWB2_20695).

Further reactions
- 2-Hydroxymuconate <=> gamma-Oxalocrotonate (R03966, EC 5.3.2.6). Catalysed by 4-oxalocrotonate tautomerase: dmpI (GCWB2_09830).
- 2-Hydroxy-5-methyl-cis,cis-muconate <=> 2-Oxo-5-methyl-cis-muconate (R05389, EC 5.3.2.6). Catalysed by 4-oxalocrotonate tautomerase: dmpI.
- 2-Hydroxycyclohexane-1-carbonyl-CoA => 2-Oxocyclohexane-1-carbonyl-CoA. 2-Hydroxycyclohexane-1-carbonyl-CoA + NAD+ <=> 2-Oxocyclohexane-1-carbonyl-CoA + NADH + H+ (R05582, EC 1.1.1.-). Catalysed by 2-hydroxycyclohexanecarboxyl-CoA dehydrogenase: bdhA (GCWB2_02190), fabG8 (GCWB2_06305), fabG14 (GCWB2_09930).
- Succinate + 2-Hydroxy-2,4-pentadienoate => 2-Hydroxy-6-oxonona-2,4-diene-1,9-dioate. 2-Hydroxy-2,4-pentadienoate + Succinate <=> 2-Hydroxy-6-oxonona-2,4-diene-1,9-dioate + H2O (R02603, EC 3.7.1.14). Catalysed by 2-hydroxy-6-oxonona-2,4-dienedioate hydrolase: hsaD2.
- 4-Methylcatechol => 3-Methyl-cis,cis-hexadienedioate. 4-Methylcatechol + Oxygen <=> 3-Methyl-cis,cis-hexadienedioate (R05299, EC 1.13.11.1). Catalysed by catechol 1,2-dioxygenase: clcA1, clcA3.
- Toluate => cis-1,2-Dihydroxy-4-methylcyclohexa-3,5-diene-1-carboxylate. Toluate + Oxygen + NADPH + H+ <=> cis-1,2-Dihydroxy-4-methylcyclohexa-3,5-diene-1-carboxylate + NADP+ (R05291, EC 1.14.12.-). Catalysed by benzoate/toluate 1,2-dioxygenase subunit alpha: cbdA2, cbdA4; benzoate/toluate 1,2-dioxygenase subunit beta: cbdB1, cbdB3; benzoate/toluate 1,2-dioxygenase reductase component: benC1, benC2.
- 2-Carboxy-2,5-dihydro-5-oxofuran-2-acetate => 2-Oxo-2,3-dihydrofuran-5-acetate. 2-Carboxy-2,5-dihydro-5-oxofuran-2-acetate <=> 2-Oxo-2,3-dihydrofuran-5-acetate + CO2 (R03470, EC 4.1.1.44). Catalysed by 4-carboxymuconolactone decarboxylase: GCWB2_19445.
- Benzoate => (1R,6S)-1,6-Dihydroxycyclohexa-2,4-diene-1-carboxylate. Benzoate + NADPH + H+ + Oxygen <=> (1R,6S)-1,6-Dihydroxycyclohexa-2,4-diene-1-carboxylate + NADP+ (R05622, EC 1.14.12.10). Catalysed by benzoate/toluate 1,2-dioxygenase subunit alpha: cbdA2, cbdA4; benzoate/toluate 1,2-dioxygenase subunit beta: cbdB1, cbdB3; benzoate/toluate 1,2-dioxygenase reductase component: benC1, benC2.
- epsilon-Caprolactone => 6-Hydroxyhexanoic acid. epsilon-Caprolactone + H2O <=> 6-Hydroxyhexanoic acid (R03751, EC 3.1.1.83). Catalysed by epsilon-lactone hydrolase: lipF1 (GCWB2_00565), mlhB (GCWB2_12730), lipF2 (GCWB2_21960).
- 4-Hydroxyphenylacetate => 3,4-Dihydroxyphenylacetate. 4-Hydroxyphenylacetate + Oxygen + NADH + H+ <=> 3,4-Dihydroxyphenylacetate + NAD+ + H2O (R02698, EC 1.14.14.9). Catalysed by 4-hydroxyphenylacetate 3-monooxygenase: nphA2 (GCWB2_07650).
- 3,4-Dihydroxy-9,10-secoandrosta-1,3,5(10)-triene-9,17-dione => 3-Hydroxy-5,9,17-trioxo-4,5:9,10-disecoandrosta-1(10),2-dien-4-oate. 3,4-Dihydroxy-9,10-secoandrosta-1,3,5(10)-triene-9,17-dione + Oxygen <=> 3-Hydroxy-5,9,17-trioxo-4,5:9,10-disecoandrosta-1(10),2-dien-4-oate (R04597, EC 1.13.11.25). Catalysed by 3,4-dihydroxy-9,10-secoandrosta-1,3,5(10)-triene-9,17-dione 4,5-dioxygenase: hsaC (GCWB2_04180).
- (4R,7R)-4-Isopropenyl-7-methyl-2-oxo-oxepanone => (3R)-6-Hydroxy-3-isopropenyl-heptanoate. (4R,7R)-4-Isopropenyl-7-methyl-2-oxo-oxepanone + H2O <=> (3R)-6-Hydroxy-3-isopropenyl-heptanoate (R06390, EC 3.1.1.83). Catalysed by epsilon-lactone hydrolase: lipF1, mlhB, lipF2.
- 3-(2,3-Dihydroxyphenyl)propanoate => 2-Hydroxy-6-oxonona-2,4-diene-1,9-dioate. 3-(2,3-Dihydroxyphenyl)propanoate + Oxygen <=> 2-Hydroxy-6-oxonona-2,4-diene-1,9-dioate (R04376, EC 1.13.11.16). Catalysed by 2,3-dihydroxyphenylpropionate 1,2-dioxygenase: mhpB.
- Phenylpropanoate => cis-3-(Carboxy-ethyl)-3,5-cyclo-hexadiene-1,2-diol. Phenylpropanoate + Oxygen + NADH + H+ <=> cis-3-(Carboxy-ethyl)-3,5-cyclo-hexadiene-1,2-diol + NAD+ (R06782, EC 1.14.12.19). Catalysed by 3-phenylpropionate/trans-cinnamate dioxygenase ferredoxin reductase component: camA1, camA2, camA3, thcD4.
- 1-Hydroxymethylnaphthalene => 1-Naphthaldehyde. 1-Hydroxymethylnaphthalene + NAD+ <=> 1-Naphthaldehyde + NADH + H+ (R06917, EC 1.1.1.1). Catalysed by S-(hydroxymethyl)glutathione dehydrogenase / alcohol dehydrogenase: adhD1 (GCWB2_06130), GCWB2_16270; alcohol dehydrogenase, propanol-preferring: adh1 (GCWB2_12345), adh2 (GCWB2_18280).
- (2-Naphthyl)methanol => 2-Naphthaldehyde. (2-Naphthyl)methanol + NAD+ <=> 2-Naphthaldehyde + NADH + H+ (R06927, EC 1.1.1.1). Catalysed by S-(hydroxymethyl)glutathione dehydrogenase / alcohol dehydrogenase: adhD1, GCWB2_16270; alcohol dehydrogenase, propanol-preferring: adh1, adh2.
- 2-Fluorobenzoate => 6-Fluorocyclohexadiene-cis,cis-1,2-diol-1-carboxylate. 2-Fluorobenzoate + NADH + H+ + Oxygen <=> 6-Fluorocyclohexadiene-cis,cis-1,2-diol-1-carboxylate + NAD+ (R08101, EC 1.14.12.10). Catalysed by benzoate/toluate 1,2-dioxygenase subunit alpha: cbdA2, cbdA4; benzoate/toluate 1,2-dioxygenase subunit beta: cbdB1, cbdB3; benzoate/toluate 1,2-dioxygenase reductase component: benC1, benC2.
- 3-Fluorobenzoate => 5-Fluorocyclohexadiene-cis,cis-1,2-diol-1-carboxylate. 3-Fluorobenzoate + NADH + H+ + Oxygen <=> 5-Fluorocyclohexadiene-cis,cis-1,2-diol-1-carboxylate + NAD+ (R08109, EC 1.14.12.10). Catalysed by benzoate/toluate 1,2-dioxygenase subunit alpha: cbdA2, cbdA4; benzoate/toluate 1,2-dioxygenase subunit beta: cbdB1, cbdB3; benzoate/toluate 1,2-dioxygenase reductase component: benC1, benC2.
- 4-Fluorobenzoate => 4-Fluorocyclohexadiene-cis,cis-1,2-diol-1-carboxylate. 4-Fluorobenzoate + NADH + H+ + Oxygen <=> 4-Fluorocyclohexadiene-cis,cis-1,2-diol-1-carboxylate + NAD+ (R08110, EC 1.14.12.10). Catalysed by benzoate/toluate 1,2-dioxygenase subunit alpha: cbdA2, cbdA4; benzoate/toluate 1,2-dioxygenase subunit beta: cbdB1, cbdB3; benzoate/toluate 1,2-dioxygenase reductase component: benC1, benC2.
